One subsystem of CL_bin_1_pep (JianfengLiu1/Biohydrogen_GEMs_iMeta), a genome-scale metabolic model of an organism or community that the file does not name: 5 reactions.
The model file names no subsystems; reactions are grouped by the subsystem or pathway that their identifiers have in BiGG, VMH, KEGG or MetaCyc, so a group may be only a fragment of its pathway.

1. Benzylsuccinate synthase, EC 4.1.99.11
   Fumarate + Toluene <=> Benzylsuccinate  (cytosol)

2. Benzylsuccinate CoA-transferase, EC 2.8.3.15
   Benzylsuccinate + Succinyl-CoA <=> Benzylsuccinyl-CoA + Succinate  (cytosol)

3. Benzylsuccinyl-CoA dehydrogenase
   Benzylsuccinyl-CoA + FAD <=> FADH2 + E-Phenylitaconyl-CoA  (cytosol)

4. Phenylitaconyl-CoA hydratase, EC 4.2.1.-
   H2O + E-Phenylitaconyl-CoA <=> (Hydroxymethylphenyl)succinyl-CoA  (cytosol)

5. 2-[hydroxy(phenyl)methyl]-succinyl-CoA dehydrogenase
   (Hydroxymethylphenyl)succinyl-CoA + NAD+ <=> H+ + NADH + O-Succinylbenzoyl-CoA  (cytosol)

Subsystem: Aromatic Compound degradation